EMBL GEMs Tessaracoccus massiliensis SIT6: Carbohydrates and related molecules
Organism: Tessaracoccus massiliensis SIT6
4 reactions and 1 gene.
The model file names no subsystems; reactions are grouped by the subsystem or pathway that their identifiers have in BiGG, VMH, KEGG or MetaCyc, so a group may be only a fragment of its pathway.

- ATP + 2-Inosose => ADP + Dihydroxyacetone phosphate + 2 H+ + Malonate semialdehyde in the cytosol. Inositol catabolic reactions  lumped, no gene assigned.
- 2 H2O + Dextrin => 2 D-Glucose in the cytosol. Maltodextrin glucosidase  dextrin, encoded by WP_040284122.1.
- Beta D glucose 6 phosphate <=> Beta D Glucose 1 phosphate in the cytosol. B phosphoglucomutase (EC 5.4.2.6), no gene assigned.
- FADH2 [cytosol] + 2 H+ [extracellular space] + Menaquinone 7 [cytosol] => FAD [cytosol] + 2 H+ [cytosol] + Menaquinol 7 [cytosol]. Succinate dehydrogenase, no gene assigned.